KBase model GCF_000008625.1: Vitamin B6 metabolism
Organism: Aquifex aeolicus VF5
5 reactions and 5 genes.
The model file names no subsystems; reactions are grouped by the subsystem or pathway that their identifiers have in BiGG, VMH, KEGG or MetaCyc, so a group may be only a fragment of its pathway.

1. pyridoxine 5'-phosphate synthase (rxn04070_c0), EC 2.6.99.2
   1-deoxy-D-xylulose5-phosphate + 3-Amino-2-oxopropyl phosphate -> 2 H2O + Phosphate + H+ + Pyridoxine phosphate  (cytosol)
   Genes: aq_1423
   KEGG R05838

2. D-erythrose 4-phosphate:NAD+ oxidoreductase (rxn01331_c0), EC 1.2.1.72
   H2O + NAD + D-Erythrose4-phosphate -> NADH + 2 H+ + 4-Phosphoerythronate  (cytosol)
   Genes: aq_1065
   KEGG R01825

3. NAD-dependent threonine 4-phosphate dehydrogenase (rxn03951_c0), EC 1.1.1.262
   NAD + 4-(Phosphonooxy)-threonine <-> NADH + H+ + 2-Amino-3-oxo-4-phosphonooxybutyrate  (cytosol)
   Genes: aq_852
   KEGG R05681

4. O-Phospho-4-hydroxy-L-threonine phospho-lyase (adding water) (rxn03446_c0), EC 4.2.3.1
   H2O + 4-(Phosphonooxy)-threonine -> Phosphate + 4-Hydroxy-L-threonine  (cytosol)
   Genes: aq_608 and aq_425
   KEGG R05086

5. Pyridoxal 5-phosphate synthase (rxn05144_c0)
   L-Glutamine + Glyceraldehyde3-phosphate + D-Ribulose5-phosphate -> 3 H2O + Phosphate + Pyridoxal phosphate + L-Glutamate + H+  (cytosol)

Genes: aq_1423, aq_1065, aq_852, aq_608, aq_425